One subsystem of W289_S348.asm1 (Gibbons-Lab/2023_cdiff_venturelli), a genome-scale metabolic model of an organism or community that the file does not name: 4 reactions and 3 genes.
The model file names no subsystems; reactions are grouped by the subsystem or pathway that their identifiers have in BiGG, VMH, KEGG or MetaCyc, so a group may be only a fragment of its pathway.

1. Hydroxymethylglutaryl-CoA lyase, EC 4.1.3.4
   Hydroxymethylglutaryl CoA => Acetoacetate + Acetyl-CoA  (cytosol)
   Genes: W289_S348_k141_4_175

2. MECDPDH4E
   2-C-methyl-D-erythritol 2,4-cyclodiphosphate + Reduced ferredoxin + H+ <=> Oxidized ferredoxin + 1-hydroxy-2-methyl-2-(E)-butenyl 4-diphosphate + H2O  (cytosol)
   Genes: W289_S348_k141_42_51

3. 1-hydroxy-2-methyl-2-(E)-butenyl 4-diphosphate reductase (dmpp), EC 1.17.1.2
   1-hydroxy-2-methyl-2-(E)-butenyl 4-diphosphate + H+ + NADPH => Dimethylallyl diphosphate + H2O + NADP+  (cytosol)
   Genes: W289_S348_k141_11_193

4. 1-hydroxy-2-methyl-2-(E)-butenyl 4-diphosphate reductase (ipdp), EC 1.17.1.2
   1-hydroxy-2-methyl-2-(E)-butenyl 4-diphosphate + H+ + NADPH => H2O + Isopentenyl diphosphate + NADP+  (cytosol)
   Genes: W289_S348_k141_11_193

Genes: W289_S348_k141_11_193, W289_S348_k141_4_175, W289_S348_k141_42_51

Subsystem: Terpenoid backbone biosynthesis